One subsystem of 1249652.3 (emmamglass/PATHGENN), a genome-scale metabolic model of Ehrlichia chaffeensis str. Jax: 31 reactions and 23 genes.
The model file names no subsystems; reactions are grouped by the subsystem or pathway that their identifiers have in BiGG, VMH, KEGG or MetaCyc, so a group may be only a fragment of its pathway.
Gene identifiers with a prefix, such as ech:ECH_0378, appear to be sequence matches in KEGG and can belong to other species.

reaction | equation | compartment | EC | gene rule | PMID
CARBPSYN-RXN | H2O + 2 ATP + L-Glutamine + H2CO3 → 2 ADP + L-Glutamate + Phosphate + 2 H+ + Carbamoylphosphate | cytosol | 6.3.5.5 | ech:ECH_0378 or haxi:HAALTHF_04080n or echa:ECHHL_0438 | -
ASPCARBTRANS-RXN | L-Aspartate + Carbamoylphosphate → Phosphate + H+ + N-Carbamoyl-L-aspartate | cytosol | 2.1.3.2 | ech:ECH_0621 | -
Dihydroorotase | N-Carbamoyl-L-aspartate + H+ ⇌ S-Dihydroorotate + H2O | cytosol | 3.5.2.3 | ech:ECH_0373 | -
(S)-dihydroorotate:quinone oxidoreductase | Chinone + S-Dihydroorotate ⇌ Quinol + Orotate | cytosol | 1.3.5.2 | ech:ECH_0940 | -
OPRT | PPi + H+ + Orotidylic acid ⇌ Orotate + PRPP | cytosol | 2.4.2.10 | ech:ECH_1108 | -
ODCase | Orotidylic acid + H+ → CO2 + UMP | cytosol | 4.1.1.23 | ech:ECH_0792 | -
Rxnqt-4150 | H2O + UMP → Uridine + Phosphate | cytosol | 3.1.3.5 | echj:ECHJAX_0351 | -
Ump Kinase | ATP + H+ + UMP ⇌ ADP + UDP | cytosol | 2.7.4.14, 2.7.4.22, 2.7.4.4 | ech:ECH_0403 or ech:ECH_0266 | -
5'-Nucleotidase (Dcmp) | dCMP + H2O → Deoxycytidine + Phosphate | cytosol | 3.1.3.-, 3.1.3.5 | echj:ECHJAX_0351 | -
Cytidine-5'-Monophosphate Phosphohydrolase | CMP + H2O → Cytidine + Phosphate | cytosol | 3.1.3.5, 3.1.3.91 | echj:ECHJAX_0351 | -
Cytidylate Kinase | ATP + CMP + H+ ⇌ ADP + CDP | cytosol | 2.7.4.14, 2.7.4.25 | ech:ECH_0403 | -
2'-Deoxycytidine diphosphate:oxidized-thioredoxin 2'-oxidoreductase | CDP + trdrd ⇌ dCDP + H2O + trdox | cytosol | 1.17.4.1 | ech:ECH_0459 or ech:ECH_0766 | -
Cytidylate Kinase | ATP + H+ + dCMP ⇌ ADP + dCDP | cytosol | 2.7.4.14, 2.7.4.25 | ech:ECH_0403 | -
Dcdp Phosphotransferase | ATP + dCDP ⇌ ADP + dCTP | cytosol | 2.7.4.6 | ech:ECH_1117 | -
Dctp Deaminase | dCTP + H2O + H+ ⇌ dUTP + NH3 | cytosol | 3.5.4.13 | ech:ECH_0296 | -
Dudp Phosphotransferase | ATP + dUDP ⇌ ADP + dUTP | cytosol | 2.7.4.6 | ech:ECH_1117 | -
Dutp Pyrophosphatase | H2O + dUTP → PPi + 2 H+ + dUMP | cytosol | 3.6.1.19, 3.6.1.23 | ech:ECH_0501 | -
5,10-Methylenetetrahydrofolate,Nadph:Dump C-Methyltransferase | dUMP + FADH2 + 5-10-Methylenetetrahydrofolate ⇌ dTMP + FAD + Tetrahydrofolate | cytosol | 2.1.1.148 | echa:ECHHL_0266 | -
5'-nucleotidase (dTMP) | H2O + dTMP → Thymidine + Phosphate | cytosol | 3.1.3.35, 3.1.3.5 | echj:ECHJAX_0351 | -
Thymidylate Kinase | ATP + H+ + dTMP ⇌ dTDP + ADP | cytosol | 2.7.4.12, 2.7.4.13, 2.7.4.9 | ech:ECH_0229 | -
Dtdp Phosphotransferase | ATP + dTDP ⇌ TTP + ADP | cytosol | 2.7.4.6 | ech:ECH_1117 | -
5'-Nucleotidase (Dump) | H2O + dUMP → Deoxyuridine + Phosphate | cytosol | 3.1.3.5 | echj:ECHJAX_0351 | -
ATP:dUMP phosphotransferase | ATP + H+ + dUMP ⇌ ADP + dUDP | cytosol | 2.7.4.4, 2.7.4.9 | ech:ECH_0229 | -
2'-Deoxyuridine 5'-diphosphate:oxidized-thioredoxin | UDP + trdrd ⇌ dUDP + H2O + trdox | cytosol | 1.17.4.1 | ech:ECH_0459 or ech:ECH_0766 | -
Thioredoxin Reductase (Nadph) | NADPH + H+ + trdox ⇌ NADP + trdrd | cytosol | 1.6.4.5, 1.8.1.9 | ech:ECH_0649 or sali:L593_11230 or mkn:MKAN_27165 or ech:ECH_0735 | -
ATP:CDP phosphotransferase | ATP + CDP ⇌ ADP + CTP | cytosol | 2.7.4.6 | ech:ECH_1117 | -
CTP aminohydrolase | H2O + CTP + H+ ⇌ UTP + NH3 | cytosol | 3.5.4.13 | ech:ECH_0296 | -
CTP synthase | H2O + ATP + L-Glutamine + UTP → ADP + Phosphate + L-Glutamate + CTP + 2 H+ | cytosol | 6.3.4.2 | ech:ECH_0171 | -
Utp:Ammonia Ligase (Adp-Forming) | ATP + NH3 + UTP → ADP + Phosphate + CTP + 2 H+ | cytosol | 6.3.4.2 | ech:ECH_0171 | -
ATP:UDP phosphotransferase | ATP + UDP ⇌ ADP + UTP | cytosol | 2.7.4.6 | ech:ECH_1117 | -
Atp:2'-Deoxy-5-Hydroxymethylcytidine-5'-Diphosphate Phosphotransferase | 2'-Deoxy-5-hydroxymethylcytidine-5'-diphosphate + ATP ⇌ 2'-Deoxy-5-hydroxymethylcytidine-5'-triphosphate + ADP | cytosol | 2.7.4.6 | ech:ECH_1117 | -

Genes: ech:ECH_0378, haxi:HAALTHF_04080n, echa:ECHHL_0438, ech:ECH_0792, ech:ECH_0459, ech:ECH_0766, echa:ECHHL_0266, ech:ECH_0373, echj:ECHJAX_0351, ech:ECH_0229, ech:ECH_1108, ech:ECH_0403, ech:ECH_0266, ech:ECH_0296, ech:ECH_0621, ech:ECH_0171, ech:ECH_0649, sali:L593_11230, mkn:MKAN_27165, ech:ECH_0735, ech:ECH_1117, ech:ECH_0940, ech:ECH_0501

Subsystem: Pyrimidine metabolism